One subsystem of NT5045 (franciscozorrilla/melanie_screen_GEMs), a genome-scale metabolic model of an organism or community that the file does not name: 8 reactions and 7 genes.
The model file names no subsystems; reactions are grouped by the subsystem or pathway that their identifiers have in BiGG, VMH, KEGG or MetaCyc, so a group may be only a fragment of its pathway.

reaction | equation | compartment | EC | gene rule | PMID
Glucose 6 phosphate isomerase | D-Glucose 6-phosphate <-> Beta D glucose 6 phosphate | cytosol | 5.3.1.9 | NZ_NNSR01000025_1_14 | -
Ribose-5-phosphate isomerase | Alpha-D-Ribose 5-phosphate <-> D-Ribulose 5-phosphate | cytosol | 5.3.1.6 | NZ_NNSR01000026_1_77 | -
Ribulose 5-phosphate 3-epimerase | D-Ribulose 5-phosphate <-> D-Xylulose 5-phosphate | cytosol | 5.1.3.1 | NZ_NNSR01000073_1_43 | -
Transketolase | Alpha-D-Ribose 5-phosphate + D-Xylulose 5-phosphate <-> Glyceraldehyde 3-phosphate + Sedoheptulose 7-phosphate | cytosol | 2.2.1.1 | NZ_NNSR01000041_1_9 or (NZ_NNSR01000041_1_8 and NZ_NNSR01000041_1_9) | -
Transaldolase | Glyceraldehyde 3-phosphate + Sedoheptulose 7-phosphate <-> D-Erythrose 4-phosphate + D-Fructose 6-phosphate | cytosol | 2.2.1.2 | - | -
Sedoheptulose 1,7-bisphosphate D-glyceraldehyde-3-phosphate-lyase | Sedoheptulose 1,7-bisphosphate <-> Dihydroxyacetone phosphate + D-Erythrose 4-phosphate | cytosol | 4.1.2.13 | - | -
Transketolase | D-Erythrose 4-phosphate + D-Xylulose 5-phosphate <-> D-Fructose 6-phosphate + Glyceraldehyde 3-phosphate | cytosol | 2.2.1.1 | NZ_NNSR01000041_1_9 or (NZ_NNSR01000041_1_8 and NZ_NNSR01000041_1_9) | -
Phosphofructokinase (s7p) | ATP + Sedoheptulose 7-phosphate -> ADP + H+ + Sedoheptulose 1,7-bisphosphate | cytosol | 2.7.1.11 | NZ_NNSR01000026_1_26 or NZ_NNSR01000073_1_68 | -

Subsystem: Pentose phosphate pathway